Nitrotoluene degradation in Cryptobacterium curtum (strain ATCC 700683 / DSM 15641 / 12-3)
Subsystem of Path2Models BMID000000140575, a genome-scale metabolic model of Cryptobacterium curtum (strain ATCC 700683 / DSM 15641 / 12-3). It holds 1 reaction and 5 genes.
The model assigns no subsystems; reactions are grouped by the KEGG pathway of their KEGG reaction, so a group may be only a fragment of its pathway. Arrows are two-way because the pipeline did not curate directions.

1. R08034, EC 1.12.7.2, 1.12.99.6, 1.2.7.1, 1.2.7.4, 1.2.99.2, 2.1.1.245
   2,4-Diamino-6-nitrotoluene ⇌ 2,4-Diamino-6-hydroxylaminotoluene  (intracellular)
   Genes: Ccur_08360 or Ccur_08370 or Ccur_08380 or Ccur_08540 or Ccur_08550
   KEGG R08034